Tyrosine, Tryptophan, and Phenylalanine Metabolism in Prevotella intermedia ATCC 25611 DSM 20706
Subsystem of EMBL GEMs Prevotella intermedia ATCC 25611 DSM 20706, a genome-scale metabolic model of Prevotella intermedia ATCC 25611 DSM 20706. It holds 14 reactions and 14 genes.
The model file names no subsystems; reactions are grouped by the subsystem or pathway that their identifiers have in BiGG, VMH, KEGG or MetaCyc, so a group may be only a fragment of its pathway.

1. 3-deoxy-D-arabino-heptulosonate 7-phosphate synthetase, EC 2.5.1.54
   D-Erythrose 4-phosphate + H2O + Phosphoenolpyruvate => 2-Dehydro-3-deoxy-D-arabino-heptonate 7-phosphate + Phosphate  (cytosol)
   Genes: BWX39_RS04275

2. 3-dehydroquinate synthase, EC 4.2.3.4
   2-Dehydro-3-deoxy-D-arabino-heptonate 7-phosphate => 3-Dehydroquinate + Phosphate  (cytosol)
   Genes: aroB or BWX39_RS01790

3. 3-dehydroquinate dehydratase, irreversible, EC 4.2.1.10
   3-Dehydroquinate => 3-Dehydroshikimate + H2O  (cytosol)
   Genes: aroQ

4. Shikimate dehydrogenase, EC 1.1.1.282
   3-Dehydroshikimate + H+ + NADPH <=> NADP+ + Shikimate  (cytosol)
   Genes: BWX39_RS05370

5. Shikimate kinase, EC 2.7.1.71
   ATP + Shikimate => ADP + H+ + Shikimate 5-phosphate  (cytosol)
   Genes: BWX39_RS01790

6. 3-phosphoshikimate 1-carboxyvinyltransferase, EC 2.5.1.19
   Phosphoenolpyruvate + Shikimate 5-phosphate <=> 5-O-(1-Carboxyvinyl)-3-phosphoshikimate + Phosphate  (cytosol)
   Genes: BWX39_RS03710

7. Chorismate synthase, EC 4.2.3.5
   5-O-(1-Carboxyvinyl)-3-phosphoshikimate => Chorismate + Phosphate  (cytosol)
   Genes: aroC

8. Anthranilate synthase, EC 4.1.3.27
   Chorismate + L-Glutamine => Anthranilate + L-Glutamate + H+ + Pyruvate  (cytosol)
   Genes: BWX39_RS04950

9. Anthranilate phosphoribosyltransferase, EC 2.4.2.18
   Anthranilate + 5-Phospho-alpha-D-ribose 1-diphosphate => Diphosphate + N-(5-Phospho-D-ribosyl)anthranilate  (cytosol)
   Genes: BWX39_RS04950

10. Phosphoribosylanthranilate isomerase (irreversible), EC 5.3.1.24
   N-(5-Phospho-D-ribosyl)anthranilate => 1-(2-Carboxyphenylamino)-1-deoxy-D-ribulose 5-phosphate  (cytosol)

11. Indole-3-glycerol-phosphate synthase, EC 4.1.1.48
   1-(2-Carboxyphenylamino)-1-deoxy-D-ribulose 5-phosphate + H+ => C'-(3-Indolyl)-glycerol 3-phosphate + CO2 + H2O  (cytosol)
   Genes: BWX39_RS04940

12. Tryptophan synthase (indoleglycerol phosphate), EC 4.2.1.20
   C'-(3-Indolyl)-glycerol 3-phosphate + L-Serine => Glyceraldehyde 3-phosphate + H2O + L-Tryptophan  (cytosol)

13. Tryptophanase (L-tryptophan), EC 4.1.99.1
   H2O + L-Tryptophan <=> Indole + Ammonium + Pyruvate  (cytosol)
   Genes: BWX39_RS06555

14. Indolepyruvate ferredoxin oxidoreductase (phenylpyvurate)
   CoA + Phenylpyruvate + Ferredoxin (oxidized form 4:2) <=> CO2 + H+ + Phenylacetyl-CoA + Ferredoxin (reduced form 4:2)  (cytosol)
   Genes: BWX39_RS06610 and BWX39_RS06615 and BWX39_RS06620 and BWX39_RS06605

Genes: BWX39_RS04950, aroC, BWX39_RS04275, aroB, BWX39_RS01790, aroQ, BWX39_RS04940, BWX39_RS06610, BWX39_RS06615, BWX39_RS06620, BWX39_RS06605, BWX39_RS03710, BWX39_RS05370, BWX39_RS06555